# Aminobenzoate degradation - Salmonella enterica subsp. enterica serovar Agona SL483
KEGG pathway sea00627
Organism: Salmonella enterica subsp. enterica serovar Agona SL483 (Prokaryotes > Bacteria > Enterobacteria > Salmonella)
The steps and any description are KEGG's general ones. This genome's genes are matched to them by orthology.
Class: Metabolism > Xenobiotics biodegradation and metabolism

Reactions
Benzoyl phosphate => Benzoate. Benzoyl phosphate + H2O <=> Benzoate + Orthophosphate (R01421, EC 3.6.1.7). Catalysed by acylphosphatase: SeAg_B1041.
Phenol => 4-Hydroxybenzoate. 4-Hydroxybenzoate <=> Phenol + CO2 (R01238, EC 4.1.1.61). Catalysed by vanillate/4-hydroxybenzoate decarboxylase subunit C: kpdC (SeAg_B3043).
